Glutathione metabolism in Brevibacillus agri BAB-2500
Subsystem of AGORA 1.03 Brevibacillus agri BAB-2500, a genome-scale metabolic model of Brevibacillus agri BAB-2500. It holds 6 reactions and 11 genes.

1. Alanyl Aminopeptidase (Cys-Gly), EC 3.4.11.1, 3.4.11.2, 3.4.11.23
   L-cysteinylglycine + H2O -> L-cysteine + Glycine  (cytosol)
   Genes: ((g.25856.CDS.4670 or g.25856.CDS.1515 or g.25856.CDS.1385)) or ((g.25856.CDS.5485)) or ((g.25856.CDS.4872 or g.25856.CDS.668))

2. 5-Oxoproline Amidohydrolase (ATP-Hydrolysing) (Ir)
   5-oxoprolinate + ATP + 2 H2O -> ADP + L-glutamate(1-) + H+ + phosphate  (cytosol)
   Genes: g.25856.CDS.2421

3. (5-Glutamyl)-peptide:amino-acid 5-glutamyltransferase
   L-3-Cyanoalanine + L-glutamate(1-) + H+ <-> gamma-Glutamyl-beta-cyanoalanine + H2O  (cytosol)
   Genes: g.25856.CDS.2662 or g.25856.CDS.5350 or g.25856.CDS.4628

4. (5-Glutamyl)-peptide:amino-acid 5-glutamyltransferase
   L-3-Cyanoalanine + L-glutamate(1-) + 2 H+ -> gamma-Glutamyl-3-aminopropiononitrile + CO2 + H2O  (cytosol)
   Genes: g.25856.CDS.5350 or g.25856.CDS.2662 or g.25856.CDS.4628

5. Gamma-glutamyltransferase
   L-cysteinylglycine + L-glutamate(1-) -> Reduced glutathione + H2O  (cytosol)
   Genes: g.25856.CDS.2662 or g.25856.CDS.5350 or g.25856.CDS.4628

6. Glutathione Peroxidase
   2 Reduced glutathione + Hydrogen peroxide -> Oxidized glutathione + 2 H2O  (cytosol)
   Genes: ((g.25856.CDS.3199)) or ((g.25856.CDS.3199))

Genes: g.25856.CDS.2662, g.25856.CDS.5350, g.25856.CDS.4628, g.25856.CDS.4670, g.25856.CDS.1515, g.25856.CDS.1385, g.25856.CDS.5485, g.25856.CDS.4872, g.25856.CDS.668, g.25856.CDS.3199, g.25856.CDS.2421